A KEGG organism pathway
Organism: Lactococcus lactis subsp. lactis KF147 (Prokaryotes > Bacteria > Bacilli > Lactococcus)
Genes are placed on KEGG's reference pathway by orthology. The organism may not use every step.

## Reactions
* trans-3-Chloro-2-propene-1-ol => trans-3-Chloroallyl aldehyde. trans-3-Chloro-2-propene-1-ol + NAD+ <=> trans-3-Chloroallyl aldehyde + NADH + H+ (R05233, EC 1.1.1.1). Catalysed by acetaldehyde dehydrogenase / alcohol dehydrogenase: adhE (LLKF_2398); alcohol dehydrogenase, propanol-preferring: adhA (LLKF_1981).
* cis-3-Chloro-2-propene-1-ol => cis-3-Chloroallyl aldehyde. cis-3-Chloro-2-propene-1-ol + NAD+ <=> cis-3-Chloroallyl aldehyde + NADH + H+ (R05234, EC 1.1.1.1). Catalysed by acetaldehyde dehydrogenase / alcohol dehydrogenase: adhE; alcohol dehydrogenase, propanol-preferring: adhA.

This pathway is Chloroalkane and chloroalkene degradation - Lactococcus lactis subsp. lactis KF147.
KEGG pathway llk00625
Class: Metabolism > Xenobiotics biodegradation and metabolism
